One subsystem of model_pulcherrima_curado (saranicolesousa/S4WC), a genome-scale metabolic model of an organism or community that the file does not name: 8 reactions and 6 genes.
The model file names no subsystems; reactions are grouped by the subsystem or pathway that their identifiers have in BiGG, VMH, KEGG or MetaCyc, so a group may be only a fragment of its pathway.

- 3-(4-hydroxyphenyl)pyruvate + dioxygen => CO2 + homogentisate in the cytosol. 4-Hydroxyphenylpyruvate:oxygen oxidoreductase (hydroxylating.decarboxylating) (1.13.11.27), encoded by QBM90731.1.
- 3-hexaprenyl-4,5-dihydroxybenzoate + S-adenosyl-L-methionine zwitterion => 3-hexaprenyl-4-hydroxy-5-methoxybenzoate + S-adenosyl-L-homocysteine zwitterion + H+ in the mitochondrion. S-adenosyl-L-methionine:3-hexaprenyl-4.5-dihydroxylate O-methyltransferase (2.1.1.114), encoded by QBM86726.1.
- 3-hexaprenyl-4-hydroxy-5-methoxybenzoate => 2-hexaprenyl-6-methoxyphenol + CO2 in the mitochondrion. carboxy lyase (4.1.1.-), no gene assigned.
- 2-Hexaprenyl-6-methoxy-1,4-benzoquinone + S-adenosyl-L-methionine zwitterion => 2-hexaprenyl-6-methoxy-3-methyl-1,4-benzoquinone + S-adenosyl-L-homocysteine zwitterion + 2 H+ in the mitochondrion. (2.1.1.201), encoded by QBM89921.1.
- 2-hexaprenyl-5-hydroxy-6-methoxy-3-methyl-1,4-benzoquinone + S-adenosyl-L-methionine zwitterion => S-adenosyl-L-homocysteine zwitterion + 2 H+ + ubiquinone-6 in the mitochondrion. S-adenosyl-L-methionine:2-hexaprenyl-3-methyl-5-hydroxy-6-methoxy-1.4-benzoquinone 3-O-methyltransferase (2.1.1.64), encoded by QBM86726.1.
- 4-hydroxybenzoate + all-trans-hexaprenyl diphosphate => 3-hexaprenyl-4-aminobenzoate + diphosphate(3-) in the mitochondrion. all-trans-hexaprenyl diphosphate:4-hydroxybenzoate hexaprenyltransferase (2.5.1.39), encoded by QBM88636.1.
- 3-(4-hydroxyphenyl)pyruvate + L-glutamate <=> 2-oxoglutarate + L-tyrosine zwitterion in the cytosol. L-tyrosine:2-oxoglutarate aminotransferase (2.6.1.1|2.6.1.5|2.6.1.9|2.6.1.57), encoded by QBM86227.1.
- chorismate(2-) => 4-hydroxybenzoate + pyruvate in the cytosol. chorismate pyruvate-lyase (4-hydroxybenzoate-forming) (4.1.3.40), encoded by QBM90176.1.

Genes: QBM90731.1, QBM86726.1, QBM89921.1, QBM88636.1, QBM86227.1, QBM90176.1

Subsystem: Ubiquinone and other terpenoid-quinone biosynthesis